One subsystem of Lactobacillus crispatus strain UMNLC23 (Tjmoutinho/Lactobacillus), a genome-scale metabolic model of Lactobacillus crispatus: 8 reactions and 5 genes.
The model file names no subsystems; reactions are grouped by the subsystem or pathway that their identifiers have in BiGG, VMH, KEGG or MetaCyc, so a group may be only a fragment of its pathway.

1. D-ribulose 5-phosphate formate-lyase (L-3,4-dihydroxybutan-2-one 4-phosphate-forming), EC 4.1.99.12
   D-Ribulose5-phosphate => Formate + H+ + 3-4-dihydroxy-2-butanone4-phosphate  (cytosol)
   Genes: 47770__SBML_DOTYSBML_DOT__peg_._362 and 47770__SBML_DOTYSBML_DOT__peg_._362

2. 5-amino-6-(D-ribitylamino)uracil butanedionetransferase, EC 2.5.1.78
   4--1-D-Ribitylamino-5-aminouracil + 3-4-dihydroxy-2-butanone4-phosphate <=> 2 H2O + Phosphate + H+ + 6-7-Dimethyl-8--1-D-ribityllumazine  (cytosol)
   Genes: 47770__SBML_DOTYSBML_DOT__peg_._363

3. 6,7-Dimethyl-8-(1-D-ribityl)lumazine:6,7-dimethyl-8-(1-D-ribityl)lumazine 2,3-butanediyltransferase, EC 2.5.1.9
   H+ + 2 6-7-Dimethyl-8--1-D-ribityllumazine => Riboflavin + 4--1-D-Ribitylamino-5-aminouracil  (cytosol)
   Genes: 47770__SBML_DOTYSBML_DOT__peg_._361

4. ATP:riboflavin 5'-phosphotransferase, EC 2.7.1.26
   ATP + Riboflavin <=> ADP + FMN + H+  (cytosol)
   Genes: 47770__SBML_DOTYSBML_DOT__peg_._143 and 47770__SBML_DOTYSBML_DOT__peg_._143

5. ATP:FMN adenylyltransferase, EC 2.7.7.2
   ATP + FMN => PPi + FAD  (cytosol)
   Genes: 47770__SBML_DOTYSBML_DOT__peg_._143 and 47770__SBML_DOTYSBML_DOT__peg_._143

6. GTP 7,8-8,9-dihydrolase (diphosphate-forming), EC 3.5.4.25
   3 H2O + GTP => PPi + Formate + 3 H+ + 2,5-Diamino-6-(5'-phosphoribosylamino)-4-pyrimidineone  (cytosol)
   Genes: 47770__SBML_DOTYSBML_DOT__peg_._362

7. 2,5-Diamino-6-hydroxy-4-(5-phosphoribosylamino)-pyrimidine 2-aminohydrolase, EC 3.5.4.26
   H2O + H+ + 2,5-Diamino-6-(5'-phosphoribosylamino)-4-pyrimidineone => NH3 + 5-Amino-6--5-phosphoribosylaminouracil  (cytosol)
   Genes: 47770__SBML_DOTYSBML_DOT__peg_._360 and 47770__SBML_DOTYSBML_DOT__peg_._360

8. 5-amino-6-(5-phosphoribitylamino)uracil:NADP+ 1'-oxidoreductase, EC 1.1.1.193
   NADP + 5-Amino-6--5-phosphoribitylaminouracil <=> NADPH + H+ + 5-Amino-6--5-phosphoribosylaminouracil  (cytosol)
   Genes: 47770__SBML_DOTYSBML_DOT__peg_._360 or 47770__SBML_DOTYSBML_DOT__peg_._360

Subsystem: Riboflavin metabolism